Tetracycline biosynthesis in Legionella pneumophila subsp. pneumophila (strain Philadelphia 1 / ATCC 33152 / DSM 7513)
Subsystem of Path2Models BMID000000142464, a genome-scale metabolic model of Legionella pneumophila subsp. pneumophila (strain Philadelphia 1 / ATCC 33152 / DSM 7513). It holds 1 reaction and 4 genes.
The model assigns no subsystems; reactions are grouped by the KEGG pathway of their KEGG reaction, so a group may be only a fragment of its pathway. Arrows are two-way because the pipeline did not curate directions.

reaction | equation | compartment | EC | gene rule | PMID
MNXR358_i: Acetyl-CoA:carbon-dioxide ligase (ADP-forming) | H(+) + malonyl-CoA(5-) + ADP + phosphate ⇌ acetyl-CoA(4-) + ATP + bicarbonate | intracellular | 6.4.1.2 | LPE509_01863 or LPE509_02429 or LPE509_02759 or LPE509_02760 | -

Genes: LPE509_01863, LPE509_02429, LPE509_02759, LPE509_02760